Cardiolipin Biosynthesis CL(15:0/16:0/a-25:0/a-25:0) (SMP0279198)

Organism: Mus musculus
Category: Metabolite Pathway / Metabolic

Reactions among these elements
1. Dihydroxyacetone phosphate + NADH => Glycerol 3-phosphate + NAD; catalyst: Glycerol-3-phosphate dehydrogenase [NAD(+)], cytoplasmic (Gpd1)
2. CDP-DG(15:0/16:0) + Glycerol 3-phosphate => PGP(15:0/16:0) + Cytidine monophosphate; catalyst: CDP-diacylglycerol--glycerol-3-phosphate 3-phosphatidyltransferase, mitochondrial
3. Pentadecanoyl-CoA + Glycerol 3-phosphate => Coenzyme A + LysoPA(15:0/0:0); catalyst: Glycerol-3-phosphate acyltransferase (Gpam), glycerol-3-phosphate acyltransferase

Proteins
Glycerol-3-phosphate dehydrogenase [NAD(+)], cytoplasmic (Gpd1, P13707); Glycerol-3-phosphate dehydrogenase [NAD(+)], cytoplasmic (Gpd1, Q5DTS5); 1-Acyl-sn-glycerol-3-phosphate acyltransferase epsilon (Agpat5, Q9D1E8); 1-acyl-sn-glycerol-3-phosphate acyltransferase epsilon (Agpat5, Q8CGN6); Phosphatidate cytidylyltransferase 2 (Cds2, Q99L43); Phosphatidate cytidylyltransferase 2 (Cds2, Q6NSU1); CDP-diacylglycerol--glycerol-3-phosphate 3-phosphatidyltransferase, mitochondrial (Pgs1, Q8BHF7); CDP-diacylglycerol--glycerol-3-phosphate 3-phosphatidyltransferase, mitochondrial (Pgs1, Q8R4R7); Phosphatidylglycerophosphatase and protein-tyrosine phosphatase 1 (Ptpmt1, Q66GT5); Phosphatidylglycerophosphatase and protein-tyrosine phosphatase 1 (Ptpmt1, Q9D622); Glycerol-3-phosphate acyltransferase; Cardiolipin synthase

Genes in the diagram
Gpam, Crls1

Metabolites
CDP-DG(15:0/16:0); CDP-DG(a-25:0/a-25:0); Coenzyme A; Cytidine monophosphate; Cytidine triphosphate; Dihydroxyacetone phosphate; Glycerol 3-phosphate; Hydrogen Ion; LysoPA(15:0/0:0); NAD; NADH; PA(15:0/16:0); Pentadecanoyl-CoA; PG(16:0/16:0); PGP(15:0/16:0); Phosphate; Pyrophosphate; Water

Description
Cardiolipin (CL) is an important component of the inner mitochondrial membrane where it constitutes about 20% of the total lipid composition. It is essential for the optimal function of numerous enzymes that are involved in mitochondrial energy metabolism (Wikipedia). Cardiolipin biosynthesis occurs mainly in the mitochondria, but there also exists an alternative synthesis route for CDP-diacylglycerol that takes place in the endoplasmic reticulum. This second route may supplement this pathway. All membrane-localized enzymes are coloured dark green in the image. First, dihydroxyacetone phosphate (or glycerone phosphate) from glycolysis is used by the cytosolic enzyme glycerol-3-phosphate dehydrogenase [NAD(+)] to synthesize sn-glycerol 3-phosphate. Second, the mitochondrial outer membrane enzyme glycerol-3-phosphate acyltransferase esterifies an acyl-group to the sn-1 position of sn-glycerol 3-phosphate to form 1-acyl-sn-glycerol 3-phosphate (lysophosphatidic acid or LPA). Third, the enzyme 1-acyl-sn-glycerol-3-phosphate acyltransferase converts LPA into phosphatidic acid (PA or 1,2-diacyl-sn-glycerol 3-phosphate) by esterifying an acyl-group to the sn-2 position of the glycerol backbone. PA is then transferred to the inner mitochondrial membrane to continue cardiolipin synthesis. Fourth, magnesium-dependent phosphatidate cytidylyltransferase catalyzes the conversion of PA into CDP-diacylglycerol. Fifth, CDP-diacylglycerol--glycerol-3-phosphate 3-phosphatidyltransferase synthesizes phosphatidylglycerophosphate (PGP). Sixth, phosphatidylglycerophosphatase and protein-tyrosine phosphatase dephosphorylates PGP to form phosphatidylglycerol (PG). Last, cardiolipin synthase catalyzes the synthesis of cardiolipin by transferring a phosphatidyl group from a second CDP-diacylglycerol to PG. It requires a divalent metal cation cofactor.

References
PMID 3027100, PMID 3755721, PMID 3015943, PMID 1721057, PMID 16682971, PMID 16141072